Generated by homology with MetaCyc database (JunGeng/Microbiota-D3): glucosylglycerol biosynthesis
Organism: an organism or community that the file does not name
3 reactions and 7 genes.

1. glycerol-3-phosphate dehydrogenase (GLYC3PDEHYDROGBIOSYN-RXN), EC 1.1.1.94
   glycerone phosphate + NADH-P-OR-NOP + H+ => sn-glycerol 3-phosphate + NAD(P)+  (system)
   Genes: WP_002574511.1

2. ADP-glucose pyrophosphorylase;glucose 1-phosphate adenylyltransferase;glucose-1-phosphate adenylyltransferase (GLUC1PADENYLTRANS-RXN), EC 2.7.7.27
   ATP + alpha-D-glucopyranose 1-phosphate + H+ => ADP-alpha-D-glucose + diphosphate  (system)
   Genes: WP_002566321.1 or WP_002575169.1 or WP_002575170.1 or WP_002577227.1

3. phosphoglucomutase;alpha-phosphoglucomutase (PHOSPHOGLUCMUT-RXN), EC 5.4.2.2
   alpha-D-glucopyranose 1-phosphate <=> D-glucose-6-phosphate  (system)
   Genes: WP_002576469.1 or WP_002576505.1